# C5-Branched dibasic acid metabolism - Hyphomicrobium denitrificans 1NES1
KEGG pathway hdt00660
Organism: Hyphomicrobium denitrificans 1NES1 (Prokaryotes > Bacteria > Alphaproteobacteria > Hyphomicrobium)
Genes are placed on KEGG's reference pathway by orthology. The organism may not use every step.
Only part of this genome's gene assignments is listed here.
Class: Metabolism > Carbohydrate metabolism

Isoleucine biosynthesis, pyruvate => 2-oxobutanoate (module M00535, partly present):
1. Pyruvate => (R)-2-Methylmalate. Reaction R07399.
2. (R)-2-Methylmalate <=> 2-Methylmaleate. (R)-2-Methylmalate <=> 2-Methylmaleate + H2O (R03896, EC 4.2.1.35). Catalysed by 3-isopropylmalate/(R)-2-methylmalate dehydratase large subunit: HYPDE_40213; 3-isopropylmalate/(R)-2-methylmalate dehydratase small subunit: HYPDE_40183.
3. 2-Methylmaleate <=> D-erythro-3-Methylmalate. 2-Methylmaleate + H2O <=> D-erythro-3-Methylmalate (R03898, EC 4.2.1.35). Catalysed by 3-isopropylmalate/(R)-2-methylmalate dehydratase large subunit: HYPDE_40213; 3-isopropylmalate/(R)-2-methylmalate dehydratase small subunit: HYPDE_40183.
4. D-erythro-3-Methylmalate <=> 2-Oxobutanoate. 2-Oxobutanoate + CO2 + NADH + H+ <=> D-erythro-3-Methylmalate + NAD+ (R00994, EC 1.1.1.85). Catalysed by 3-isopropylmalate dehydrogenase: HYPDE_39978.

Further reactions:
  Pyruvate => (S)-2-Acetolactate. (S)-2-Acetolactate + CO2 <=> 2 Pyruvate (R00226, EC 2.2.1.6). Catalysed by acetolactate synthase I/II/III large subunit: HYPDE_33398; acetolactate synthase I/III small subunit: HYPDE_33383.
  Propanoyl-CoA + Glyoxylate <=> L-erythro-3-Methylmalyl-CoA (R00934, EC 4.1.3.24). Catalysed by malyl-CoA/(S)-citramalyl-CoA lyase: HYPDE_30183, HYPDE_38943.
  L-erythro-3-Methylmalyl-CoA <=> 2-Methylfumaryl-CoA. L-erythro-3-Methylmalyl-CoA <=> 2-Methylfumaryl-CoA + H2O (R05076, EC 4.2.1.148). Catalysed by 2-methylfumaryl-CoA hydratase: HYPDE_39543.
  Itaconate <=> Itaconyl-CoA. ATP + Itaconate + CoA <=> ADP + Orthophosphate + Itaconyl-CoA (R02404, EC 6.2.1.5). Catalysed by succinyl-CoA synthetase alpha subunit: HYPDE_39478; succinyl-CoA synthetase beta subunit: HYPDE_39483.
  (3S)-Citramalyl-CoA <=> Pyruvate. (3S)-Citramalyl-CoA <=> Acetyl-CoA + Pyruvate (R00237, EC 4.1.3.25). Catalysed by malyl-CoA/(S)-citramalyl-CoA lyase: HYPDE_30183, HYPDE_38943.
